One subsystem of AGORA2 Salmonella enterica subsp enterica serovar Agona str 49 E 09, a genome-scale metabolic model of Salmonella enterica subsp enterica serovar Agona str 49 E 09, version 2.01: 3 reactions and 1 gene.

1. 3-fluorocyclohexadiene-cis,cis-1,2-diol-1-carboxylate:NAD+oxidoreductase (decarboxylating)
   3-Fluorocyclohexadiene-cis,cis-1,2-diol-1-carboxylate + NAD+ => 3-Fluorocatechol + CO2 + NADH  (cytosol)
   Genes: WP_001112174.1

2. 4-fluorocyclohexadiene-cis,cis-1,2-diol-1-carboxylate:NAD+oxidoreductase (decarboxylating)
   4-Fluorocyclohexadiene-cis,cis-1,2-diol-1-carboxylate + NAD+ <=> 4-Fluorocatechol + CO2 + NADH  (cytosol)
   Genes: WP_001112174.1

3. 5-Fluorocyclohexadiene-cis,cis-1,2-diol-1-carboxylate:NAD+oxidoreductase (decarboxylating)
   5-Fluorocyclohexadiene-cis,cis-1,2-diol-1-carboxylate + NAD+ <=> 4-Fluorocatechol + CO2 + NADH  (cytosol)
   Genes: WP_001112174.1

Subsystem: Fluorobenzoate degradation